Reactions with no subsystem in Staphylococcus epidermidis (strain ATCC 35984 / RP62A) (part 5 of 5)
Subsystem of Path2Models BMID000000141204, a genome-scale metabolic model of Staphylococcus epidermidis (strain ATCC 35984 / RP62A). It holds 632 reactions and 376 genes.

499. MNXR64195_i, EC 2.7.8.-
   a prenyl-P-P-GlcNAc-ManNAc-P-Gro-(P-Gro)m-(Glc)n + peptidoglycan <=> a peptidoglycan-P-GlcNAc-ManNAc-P-Gro-(P-Gro)m(Glc)n + ditrans,octacis-undecaprenyl phosphate  (intracellular)

500. MNXR63920_i, EC 2.4.1.129
   H(+) + a peptidoglycan dimer (meso-diaminopimelate containing) + Undecaprenyl diphosphate <=> 2 N-acetylmuramoyl-L-alanyl-D-glutamyl-meso-2,6-diaminopimelyl-D-alanyl-D-alanine-diphosphoundecaprenyl-N-acetylglucosamine  (intracellular)
   Genes: MetaCyc_GJJB_2599_MONOMER

501. MNXR37222_i, EC 2.5.1.61
   4 H(+) + H2O + 4 porphobilinogen(1-) <=> 4 H(+) + 4 NH4(+) + hydroxymethylbilane  (intracellular)
   Genes: MetaCyc_GJJB_1261_MONOMER

502. MNXR32575_i, EC 4.2.1.75
   H2O + uroporphyrinogen III(8-) <=> hydroxymethylbilane  (intracellular)
   Genes: MetaCyc_GJJB_1260_MONOMER

503. MNXR21398_i
   H(+) + H2O + undecaprenyldiphospho-N-acetyl-(N-acetylglucosaminyl)muramoyl-L-alanyl-D-isoglutaminyl-L-lysyl-D-alanyl-D-alanine <=> H(+) + undecaprenyldiphosphonato-N-acetyl-(N-acetylglucosaminyl)muramoyl-L-alanyl-gamma-D-glutamyl-L-lysyl-D-alanyl-D-alanine + NH4(+)  (intracellular)

504. MNXR21404_i
   H(+) + N-acetylmuramoyl-L-alanyl-D-glutamyl-L-lysyl-D-alanine-diphosphoundecaprenyl-N-acetylglucosamine + NH4(+) <=> H(+) + N-acetylmuramoyl-L-alanyl-D-isoglutaminyl-L-lysyl-D-alanyl-diphosphoundecaprenyl-N-acetylglucosamine + H2O  (intracellular)

505. MNXR21403_i, EC 6.3.1.12
   H(+) + N-acetylmuramoyl-L-alanyl-D-isoglutaminyl-N-(β-D-asparatyl)-L-lysyl-D-alanine-diphosphoundecaprenyl-N-acetylglucosamine + ADP + phosphate <=> N-acetylmuramoyl-L-alanyl-D-isoglutaminyl-L-lysyl-D-alanyl-diphosphoundecaprenyl-N-acetylglucosamine + ATP + D-aspartate(1-)  (intracellular)

506. MNXR62758_i, EC 2.7.7.63
   AMP + a [glycine-cleavage complex H protein] N6-lipoyl-L-lysine <=> an apo glycine-cleavage complex H protein + lipoyl-AMP(1-)  (intracellular)
   Genes: MetaCyc_GJJB_257_MONOMER or MetaCyc_GJJB_639_MONOMER or MetaCyc_GJJB_1124_MONOMER

507. MNXR63595_i, EC 2.7.7.63
   AMP + a [lipoyl-carrier protein] N6-lipoyl-L-lysine <=> lipoyl-AMP(1-) + lipoylprotein  (intracellular)
   Genes: MetaCyc_GJJB_257_MONOMER or MetaCyc_GJJB_639_MONOMER or MetaCyc_GJJB_1124_MONOMER

508. MNXR62085_i, EC 2.4.2.29
   H(+) + queuine + a guanine34 in tRNA <=> guanine + queuosine at position 34 of a tRNA  (intracellular)
   Genes: MetaCyc_GJJB_1230_MONOMER

509. MNXR49556_i
   an epoxyqueuosine34 in tRNA <=> queuosine at position 34 of a tRNA  (intracellular)
   Genes: MetaCyc_GJJB_1427_MONOMER

510. R07465
   2-iminoacetate + C15815 + L-tyrosine zwitterion <=> 4-methyl-5-(2-phosphonatooxyethyl)thiazole(2-)  (intracellular)
   Genes: SERP2073

511. R07464
   4-methyl-5-(2-phosphonatooxyethyl)thiazole(2-) <=> C15815 + 1-deoxy-D-xylulose 5-phosphate(2-) + L-tyrosine zwitterion  (intracellular)
   Genes: SERP2073

512. Acyl phosphate phosphohydrolase, EC 3.6.1.7
   H(+) + fatty acid anion + phosphate <=> acyl monophosphate + H2O  (intracellular)
   Genes: MetaCyc_GJJB_1000_MONOMER

513. 1,2-Diacyl-sn-glycerol acylhydrolase, EC 3.1.1.-, 3.1.1.3
   H2O + 1,2-diacyl-sn-glycerol <=> H(+) + 2-acylglycerol + fatty acid anion  (intracellular)

514. MNXR63184_i
   2-acylglycerol <=> a monoacylglycerol  (intracellular)

515. MNXR23192_i
   H(+) + HSO(3)(-) <=> HSO(3)(-)  (intracellular)

516. MNXR63856_i
   sn-glycerol 1-phosphate(2-) + a diacylglycerol prolipoprotein <=> a prolipoprotein + sn-glycerol 3-phosphate(2-)  (intracellular)
   Genes: MetaCyc_GJJB_450_MONOMER

517. MNXR61799_i, EC 3.4.23.36
   a prolipoprotein + H2O <=> a cleaved lipoprotein signal peptide + lipoprotein  (intracellular)
   Genes: MetaCyc_GJJB_788_MONOMER

518. MNXR63889_i
   H(+) + ADP + 3-(3-sn-phosphatidyl)-sn-glycerol 1-phosphate <=> ATP + sn-glycerol 3-phosphate(2-)  (intracellular)
   Genes: MetaCyc_GJJB_1500_MONOMER

519. RXN-13805
   hexadecanedioyl-CoA: C37H60N7O19P3S + sn-glycerol 3-phosphate(2-) <=> CoA + 1-C16:0-DCA-2-LPA: C19H35O9P  (intracellular)
   Genes: MetaCyc_GJJB_821_MONOMER

520. MNXR55516_i, EC 1.1.5.3, 1.1.99.5
   Ubiquinone-8 + sn-glycerol 3-phosphate(2-) <=> ubiquinol-8 + glycerone phosphate  (intracellular)
   Genes: MetaCyc_GJJB_894_MONOMER

521. Phosphoenolpyruvate:glycerone phosphotransferase, EC 2.7.1.121
   pyruvate + glycerone phosphate <=> glycerone + phosphoenolpyruvate  (intracellular)
   Genes: MetaCyc_GJJB_2423_MONOMER

522. MNXR61613_i, EC 2.7.3.9
   pyruvate + 3'-phospho-L-histidine <=> a [protein]-L-histidine + phosphoenolpyruvate  (intracellular)
   Genes: MetaCyc_GJJB_695_MONOMER

523. MNXR49865_i, EC 1.1.5.3
   glycerone phosphate + an electron-transfer-related quinol <=> an electron-transfer-related quinone + sn-glycerol 3-phosphate(2-)  (intracellular)
   Genes: MetaCyc_GJJB_894_MONOMER

524. MNXR1047_i, EC 1.11.1.6
   2 H2O + acetaldehyde <=> hydrogen peroxide + ethanol  (intracellular)
   Genes: MetaCyc_GJJB_929_MONOMER

525. MNXR23435_i, EC 3.1.3.1
   ethanol + phosphate <=> ethyl phosphate(2-) + H2O  (intracellular)
   Genes: MetaCyc_GJJB_2285_MONOMER

526. MNXR444_i, EC 4.2.1.3
   H2O + cis-aconitate(3-) <=> D-threo-isocitrate(3-)  (intracellular)
   Genes: MetaCyc_GJJB_947_MONOMER

527. RXN-14047
   citrate <=> D-threo-isocitrate(3-)  (intracellular)
   Genes: MetaCyc_GJJB_947_MONOMER

528. citrate hydroxymutase, EC 4.2.1.3
   isocitrate(3-) <=> citrate  (intracellular)
   Genes: SERP0921

529. 3-isopropylmalate dehydratase, EC 4.2.1.33
   (2S)-2-isopropylmalate(2-) <=> (2R,3S)-3-isopropylmalate(2-)  (intracellular)
   Genes: SERP1671 or SERP1672 or MetaCyc_GJJB_1735_MONOMER or MetaCyc_GJJB_1736_MONOMER

530. MNXR37580_i, EC 3.2.1.-
   H2O + chitin <=> N,N'-diacetylchitobiose  (intracellular)
   Genes: MetaCyc_GJJB_672_MONOMER

531. MNXR62643_i, EC 3.2.1.14
   H2O + chitodextrin <=> N,N'-diacetylchitobiose  (intracellular)
   Genes: MetaCyc_GJJB_672_MONOMER

532. MNXR64194_i, EC 2.4.1.52
   a prenyl-P-P-GlcNAc-ManNAc-P-Gro-(P-Gro)m-(Glc)n + UDP <=> a prenyl-P-P-GlcNAc-ManNAc-P-Gro-(P-Gro)n + UDP-D-glucose(2-)  (intracellular)
   Genes: MetaCyc_GJJB_2131_MONOMER

533. MNXR24798_i, EC 2.7.8.12
   a prenyl-P-P-GlcNAc-ManNAc-P-Gro-(P-Gro)n + CDP-glycerol(2-) <=> a prenyl-P-P-GlcNAc-ManNAc-P-Gro-(P-Gro)n + CMP  (intracellular)

534. MNXR64193_i, EC 2.7.8.-
   H(+) + 6-O-(1-glycerylphosphonato)-N-acetyl-beta-D-mannosaminyl-(1->4)-N-acetyl-beta-D-glucosaminyl undecaprenyl diphosphate + CMP <=> N-acetyl-beta-D-mannosaminyl-(1->4)-N-acetyl-D-glucosaminyl undecaprenyl diphosphate + CDP-glycerol(2-)  (intracellular)
   Genes: MetaCyc_GJJB_318_MONOMER

535. MNXR63669_i, EC 2.4.1.25
   limit dextrin <=> a limit dextrin with short branches  (intracellular)

536. MNXR19762_i, EC 3.2.1.33
   beta-D-glucose + a debranched limit dextrin <=> a limit dextrin with short branches + H2O  (intracellular)

537. MNXR63884_i, EC 3.2.1.33
   H2O + limit dextrin <=> alpha-maltotetraose + a debranched limit dextrin  (intracellular)

538. MNXR37839_i, EC 2.4.1.1
   alpha-D-glucose 1-phosphate(2-) <=> a debranched limit dextrin + phosphate  (intracellular)
   Genes: MetaCyc_GJJB_449_MONOMER

539. MNXR39730_i, EC 2.4.1.25
   beta-D-glucose + alpha-maltotetraose <=> alpha-maltotriose + beta-maltose  (intracellular)

540. MNXR39720_i, EC 3.2.1.20
   H2O + alpha-maltotriose <=> beta-maltose + alpha-D-glucose  (intracellular)
   Genes: MetaCyc_GJJB_1097_MONOMER

541. MNXR63885_i, EC 2.4.1.1
   phosphate + alpha-D-glucose <=> alpha-D-glucose 1-phosphate(2-) + alpha-D-glucose  (intracellular)
   Genes: MetaCyc_GJJB_449_MONOMER

542. MNXR14493_i, EC 3.2.1.107, 3.2.1.20, 3.2.1.22, 3.2.1.48, 3.2.1.84
   H2O + alpha-maltose <=> 2 alpha-D-glucose  (intracellular)
   Genes: MetaCyc_GJJB_1097_MONOMER

543. MNXR62020_i, EC 3.2.1.20
   H2O + alpha-D-glucose <=> alpha-D-glucose + alpha-D-glucose  (intracellular)
   Genes: MetaCyc_GJJB_1097_MONOMER

544. D-Glucose-1-phosphate phosphohydrolase, EC 3.1.3.10
   H2O + alpha-D-glucose 1-phosphate(2-) <=> D-glucopyranose + phosphate  (intracellular)

545. 1,4-alpha-D-Glucan:orthophosphate alpha-D-glucosyltransferase, EC 2.4.1.1
   linear maltodextrin + phosphate <=> linear maltodextrin + alpha-D-glucose 1-phosphate(2-)  (intracellular)
   Genes: MetaCyc_GJJB_449_MONOMER

546. MNXR37145_i, EC 2.4.1.1
   alpha-maltotetraose + alpha-D-glucose 1-phosphate(2-) <=> glycogen + phosphate  (intracellular)
   Genes: MetaCyc_GJJB_449_MONOMER

547. MNXR61973_i, EC 2.4.1.1
   limit dextrin + alpha-D-glucose 1-phosphate(2-) <=> glycogen + phosphate  (intracellular)
   Genes: MetaCyc_GJJB_449_MONOMER

548. MNXR39737_i, EC 2.4.1.1
   alpha-maltotriose + alpha-D-glucose 1-phosphate(2-) <=> alpha-maltotetraose + phosphate  (intracellular)
   Genes: MetaCyc_GJJB_449_MONOMER

549. MNXR37560_i, EC 2.4.1.1
   a linear malto-oligosaccharide + phosphate <=> a linear malto-oligosaccharide + alpha-D-glucose 1-phosphate(2-)  (intracellular)
   Genes: MetaCyc_GJJB_449_MONOMER

550. MNXR37629_i, EC 2.4.1.1
   a long-linear glucan + phosphate <=> a long-linear glucan + alpha-D-glucose 1-phosphate(2-)  (intracellular)
   Genes: MetaCyc_GJJB_449_MONOMER

551. MNXR37313_i
   beta-D-glucose 1-phosphate(2-) <=> alpha-D-glucose 1-phosphate(2-)  (intracellular)

552. MNXR20666_i, EC 3.1.3.48
   H2O + a protein-L-tyrosine phosphate <=> a [protein]-L-tyrosine + phosphate  (intracellular)
   Genes: MetaCyc_GJJB_1483_MONOMER or MetaCyc_GJJB_1790_MONOMER

553. MNXR63871_i
   ADP + single-stranded DNA + phosphate <=> a supercoiled duplex DNA + ATP  (intracellular)
   Genes: MetaCyc_GJJB_404_MONOMER or MetaCyc_GJJB_819_MONOMER or MetaCyc_GJJB_1076_MONOMER or MetaCyc_GJJB_1507_MONOMER or MetaCyc_GJJB_2129_MONOMER or MetaCyc_GJJB_2617_MONOMER

554. MNXR24206_i, EC 2.7.7.-
   an insertion sequence element IS30 <=> an insertion sequence IS30 with integrated transposon  (intracellular)
   Genes: MetaCyc_GJJB_2584_MONOMER or MetaCyc_GJJB_2585_MONOMER or MetaCyc_GJJB_2586_MONOMER

555. MNXR62226_i, EC 4.1.2.25
   glycolaldehyde + 2-amino-6-(hydroxymethyl)-7,8-dihydropteridin-4-ol <=> 7,8-dihydromonapterin  (intracellular)
   Genes: MetaCyc_GJJB_158_MONOMER

556. aryl-sulfate sulfohydrolase, EC 3.1.6.1
   H(+) + phenol + sulfate <=> aryl sulfate + H2O  (intracellular)
   Genes: MetaCyc_GJJB_399_MONOMER

557. MNXR61929_i, EC 4.1.99.3
   cyclobutadipyrimidine <=> DNA-Adjacent-Pyrimidines  (intracellular)
   Genes: MetaCyc_GJJB_369_MONOMER

558. MNXR62606_i, EC 3.1.1.29
   H2O + Asn-tRNA(Asn) <=> 2 H(+) + L-asparagine zwitterion + tRNA(Asn)  (intracellular)
   Genes: MetaCyc_GJJB_144_MONOMER

559. MNXR61873_i, EC 3.1.1.29
   H2O + N-substituted aminoacyl-tRNA <=> an N-substituted amino acid + polynucleotide  (intracellular)
   Genes: MetaCyc_GJJB_144_MONOMER

560. MNXR61669_i, EC 3.1.31.1
   H2O + polynucleotide <=> a 3' phosphooligonucleotide + nucleoside 3'-phosphate  (intracellular)
   Genes: MetaCyc_GJJB_917_MONOMER

561. MNXR20621_i, EC 1.11.1.7
   2 H2O + 2 a phenoxyl radical of a phenolic donor <=> a phenolic donor + hydrogen peroxide  (intracellular)
   Genes: MetaCyc_GJJB_255_MONOMER

562. MNXR32942_i, EC 5.3.1.5
   aldehydo-D-xylose <=> D-xylulose  (intracellular)

563. MNXR5372_i, EC 2.7.1.17
   H(+) + D-xylulose 5-phosphate(2-) + ADP <=> ATP + D-xylulose  (intracellular)
   Genes: MetaCyc_GJJB_2176_MONOMER

564. MNXR61838_i, EC 5.99.1.3
   ATP + double-stranded DNA <=> a negatively supercoiled DNA + ADP + phosphate  (intracellular)
   Genes: MetaCyc_GJJB_2628_MONOMER or MetaCyc_GJJB_2629_MONOMER

565. MNXR20040_i, EC 5.99.1.2
   a negatively supercoiled DNA <=> a relaxed DNA  (intracellular)
   Genes: MetaCyc_GJJB_951_MONOMER or MetaCyc_GJJB_952_MONOMER or MetaCyc_GJJB_842_MONOMER or MetaCyc_GJJB_1914_MONOMER

566. MNXR23438_i
   H2O + 7H-purine <=> 2 H(+) + 8-hydroxypurine  (intracellular)

567. MNXR23439_i
   H2O + 8-hydroxypurine <=> 6,8-dihydroxypurine  (intracellular)

568. MNXR23436_i
   H2O + hypoxanthine <=> 6,8-dihydroxypurine  (intracellular)

569. MNXR63612_i
   H2O + 6,8-dihydroxypurine <=> 4 H(+) + urate  (intracellular)

570. MNXR20475_i, EC 2.7.1.95
   H(+) + a kanamycin-3-phosphate + ADP <=> kanamycins + ATP  (intracellular)
   Genes: MetaCyc_GJJB_2643_MONOMER

571. MNXR20037_i, EC 5.3.3.14
   a cis-Δ3-decenoyl-[acp] <=> a trans-Δ2-decenoyl-[acp]  (intracellular)

572. RXN-14026
   CMP + H2O <=> cytidine + phosphate  (intracellular)
   Genes: MetaCyc_GJJB_533_MONOMER or MetaCyc_GJJB_636_MONOMER or MetaCyc_GJJB_2365_MONOMER

573. MNXR19817_i, EC 3.2.2.24
   ADP-D-ribosyl-(dinitrogen reductase) <=> a dinitrogen reductase + ADP-D-ribose  (intracellular)
   Genes: MetaCyc_GJJB_2295_MONOMER

574. MNXR24096_i, EC 1.14.13.105
   H(+) + 3-isopropenyl-6-oxoheptanoate <=> 7-hydroxy-4-isopropenyl-7-methyloxepan-2-one  (intracellular)

575. MNXR20792_i
   (S)-4,5-dihydroxypentane-2,3-dione <=> (2S,4S)-2-methyl-2,4-dihydroxydihydrofuran-3-one  (intracellular)

576. MNXR20794_i
   H2O + (2S,4S)-2-methyl-2,4-dihydroxydihydrofuran-3-one <=> (2S,4S)-2-methyl-2,3,3,4-tetrahydroxytetrahydrofuran  (intracellular)

577. MNXR24228_i, EC 3.5.1.28
   GlcNAc-1,6-anhMurNAc-L-Ala-γ-D-Glu-DAP-D-Ala + H2O <=> N-acetyl-β-D-glucosamine(anhydrous)-N-acetylmuramate + L-alanyl-gamma-D-glutamyl-meso-diaminopimelate-D-alanine  (intracellular)
   Genes: MetaCyc_GJJB_1221_MONOMER or MetaCyc_GJJB_1357_MONOMER or MetaCyc_GJJB_1969_MONOMER or MetaCyc_GJJB_2340_MONOMER or MetaCyc_GJJB_661_MONOMER

578. MNXR63002_i
   2-Hydroxy-2,4-pentadienoate <=> (3Z)-2-oxopent-3-enoate  (intracellular)

579. D-ribose pyranase, EC 5.-.-.-, 5.4.99.-, 5.5.1.n1
   beta-D-ribopyranose <=> beta-D-ribose  (intracellular)
   Genes: MetaCyc_GJJB_2178_MONOMER

580. MNXR36219_i, EC 2.7.1.145
   2'-deoxynucleoside 5'-phosphate (0) + ADP <=> ATP + deoxyribonucleoside  (intracellular)
   Genes: MetaCyc_GJJB_222_MONOMER or MetaCyc_GJJB_223_MONOMER

581. MNXR37688_i, EC 6.2.1.26
   ADP + phosphate + 4-(2'-carboxyphenyl)-4-oxobutyryl-CoA <=> CoA + 2-succinatobenzoate + ATP  (intracellular)
   Genes: MetaCyc_GJJB_1385_MONOMER

582. MNXR62122_i, EC 2.7.1.16
   H(+) + L-xylulose 5-phosphate(2-) + ADP <=> L(or D)-ribulose + ATP  (intracellular)
   Genes: MetaCyc_GJJB_2005_MONOMER

583. MNXR5448_i, EC 2.7.1.16
   H(+) + ADP + L-ribulose 5-phosphate(2-) <=> ATP + L-ribulose  (intracellular)

584. MNXR5440_i, EC 5.3.1.4
   L-ribulose <=> L-arabinopyranose  (intracellular)

585. 1,2-diacyl-sn-glycerol-3-diphosphate phosphohydrolase, EC 3.1.3.81
   H2O + 1,2-diacyl-sn-glycerol 3-diphosphate <=> H(+) + a 1,2-diacylglycerol-3-phosphate + phosphate  (intracellular)
   Genes: MetaCyc_GJJB_88_MONOMER or MetaCyc_GJJB_1018_MONOMER or MetaCyc_GJJB_2141_MONOMER

586. MNXR8754_i, EC 5.1.3.3, 5.1.3.-
   beta-D-galactose <=> alpha-D-galactose  (intracellular)
   Genes: MetaCyc_GJJB_2004_MONOMER

587. MNXR20373_i, EC 2.7.1.6
   H(+) + alpha-D-galactose 1-phosphate(2-) + ADP <=> ATP + alpha-D-galactose  (intracellular)

588. MNXR48354_i, EC 5.4.99.12
   a tRNA pseudouridine38-40 <=> a tRNA uridine38-40  (intracellular)
   Genes: MetaCyc_GJJB_1878_MONOMER

589. MNXR24139_i, EC 3.2.2.23
   an AP(apurinic or apyrimidinic) site created by glycosylic bond cleavage <=> a damaged DNA (purine or pyrimidine)  (intracellular)
   Genes: MetaCyc_GJJB_1280_MONOMER

590. MNXR49336_i, EC 5.2.1.8
   peptidylproline (ω = 180) <=> peptidylproline (ω = 0)  (intracellular)
   Genes: MetaCyc_GJJB_563_MONOMER or MetaCyc_GJJB_1266_MONOMER

591. MNXR62124_i
   (S)-4,5-dihydroxypentane-2,3-dione <=> (2R,4S)-2-methyl-2,4-dihydroxydihydrofuran-3-one  (intracellular)

592. MNXR62125_i
   H2O + (2R,4S)-2-methyl-2,4-dihydroxydihydrofuran-3-one <=> (2R,4S)-2-methyltetrahydrofuran-2,3,3,4-tetrol  (intracellular)

593. MNXR62350_i, EC 2.3.2.16
   undecaprenyldiphospho-N-acetyl-(N-acetylglucosaminyl)muramoyl-L-alanyl-D-isoglutaminyl-L-lysyl-D-alanyl-D-alanine + Ala-tRNA(Ala) <=> N-acetylmuramoyl-L-alanyl-D-isoglutaminyl-N6-(L-alanyl)-L-lysyl-D-alanyl-D-alanine-diphosphoundecaprenyl-N-acetylglucosamine + tRNA(Ala)  (intracellular)
   Genes: MetaCyc_GJJB_1922_MONOMER

594. MNXR19655_i, EC 3.1.22.4
   DNA combined with exogenous DNA to form a recombinational junction <=> resolution of recombinational junction formation of two intact strands  (intracellular)
   Genes: MetaCyc_GJJB_1232_MONOMER

595. MNXR55552_i, EC 2.7.6.5
   H(+) + guanosine 3',5'-bis(diphosphate) + AMP <=> ATP + GDP(2-)  (intracellular)
   Genes: MetaCyc_GJJB_609_MONOMER or MetaCyc_GJJB_1223_MONOMER

596. MNXR63988_i, EC 1.17.4.-
   H2O + dGDP + an oxidized NrdH glutaredoxin-like protein <=> GDP(2-) + a reduced NrdH glutaredoxin-like protein  (intracellular)

597. MNXR63987_i, EC 1.17.4.-
   H2O + dADP + an oxidized NrdH glutaredoxin-like protein <=> ADP + a reduced NrdH glutaredoxin-like protein  (intracellular)

598. MNXR62119_i, EC 1.17.4.-
   CDP + an oxidized NrdH glutaredoxin-like protein <=> H2O + dCDP + a reduced NrdH glutaredoxin-like protein  (intracellular)

599. MNXR63986_i, EC 1.17.4.-
   UDP + a reduced NrdH glutaredoxin-like protein <=> H2O + dUDP + an oxidized NrdH glutaredoxin-like protein  (intracellular)

600. MNXR19648_i, EC 3.1.21.2
   an AP(apurinic or apyrimidinic) site created by glycosylic bond cleavage <=> AP site removed from DNA  (intracellular)
   Genes: MetaCyc_GJJB_1150_MONOMER

601. MNXR37417_i, EC 2.7.1.4
   H(+) + ADP + beta-D-fructofuranose 6-phosphate(2-) <=> keto-D-fructose + ATP  (intracellular)
   Genes: MetaCyc_GJJB_1558_MONOMER

602. beta-Lactamhydrolase, EC 3.5.2.6
   beta-lactam + H2O <=> a substituted β-amino acid  (intracellular)
   Genes: MetaCyc_GJJB_2636_MONOMER or MetaCyc_GJJB_1525_MONOMER

603. MNXR9193_i, EC 5.4.99.28
   a tRNA pseudouridine32 <=> a tRNA uridine32  (intracellular)
   Genes: MetaCyc_GJJB_611_MONOMER or MetaCyc_GJJB_789_MONOMER or MetaCyc_GJJB_1421_MONOMER

604. MNXR9197_i, EC 5.4.99.20
   a 23S rRNA pseudouridine2457 <=> a 23S rRNA uridine2457  (intracellular)
   Genes: MetaCyc_GJJB_611_MONOMER or MetaCyc_GJJB_789_MONOMER or MetaCyc_GJJB_1421_MONOMER

605. MNXR9199_i, EC 5.4.99.22
   a pseudouridine2605 in 23S rRNA <=> a 23S rRNA uridine2605  (intracellular)
   Genes: MetaCyc_GJJB_611_MONOMER or MetaCyc_GJJB_789_MONOMER or MetaCyc_GJJB_1421_MONOMER

606. MNXR21745_i, EC 5.4.99.24
   a 23S rRNA pseudouridine955/2504/2580 <=> a 23S rRNA uridine955/2504/2580  (intracellular)
   Genes: MetaCyc_GJJB_611_MONOMER or MetaCyc_GJJB_789_MONOMER or MetaCyc_GJJB_1421_MONOMER

607. MNXR9198_i, EC 5.4.99.21
   a 23S rRNA pseudouridine2604 <=> a uridine2604 in 23S rRNA  (intracellular)
   Genes: MetaCyc_GJJB_611_MONOMER or MetaCyc_GJJB_789_MONOMER or MetaCyc_GJJB_1421_MONOMER

608. MNXR21744_i, EC 5.4.99.23
   a 23S rRNA pseudouridine1911/1915/1917 <=> a 23S rRNA uridine1911/1915/1917  (intracellular)
   Genes: MetaCyc_GJJB_611_MONOMER or MetaCyc_GJJB_789_MONOMER or MetaCyc_GJJB_1421_MONOMER

609. MNXR22022_i, EC 3.1.1.1
   H2O + benzyl-6-hydroxy-2-cyclohexene-on-oyl <=> H(+) + benzyl alcohol + 6-hydroxy-2-cyclohexen-one-carboxylate  (intracellular)
   Genes: MetaCyc_GJJB_89_MONOMER or MetaCyc_GJJB_2112_MONOMER or MetaCyc_GJJB_471_MONOMER

610. MNXR22021_i, EC 3.1.1.1
   H2O + salicyl-6-hydroxy-2-cyclohexene-on-oyl <=> H(+) + salicyl alcohol + 6-hydroxy-2-cyclohexen-one-carboxylate  (intracellular)
   Genes: MetaCyc_GJJB_89_MONOMER or MetaCyc_GJJB_2112_MONOMER or MetaCyc_GJJB_471_MONOMER

611. MNXR24216_i, EC 3.2.2.20
   3-methyladenine + a DNA containing a purinic site <=> a DNA with alkylated adenine + H2O  (intracellular)
   Genes: MetaCyc_GJJB_1256_MONOMER

612. MNXR63873_i, EC 2.7.7.-
   single-stranded DNA <=> a short RNA Segment  (intracellular)
   Genes: MetaCyc_GJJB_1155_MONOMER

613. MNXR2316_i, EC 6.3.3.2
   (6R)-5,10-methenyltetrahydrofolate + ADP + phosphate <=> (6S)-5-formyltetrahydrofolate(2-) + ATP  (intracellular)
   Genes: MetaCyc_GJJB_1142_MONOMER

614. MNXR24138_i, EC 4.2.99.18
   a DNA containing a apyrimidinic site <=> a damaged DNA pyrimidine  (intracellular)
   Genes: MetaCyc_GJJB_1049_MONOMER

615. MNXR20028_i, EC 4.2.99.18
   a 3'-terminal unsaturated sugar + a 5'-phosphopolynucleotide <=> a DNA containing abasic site  (intracellular)
   Genes: MetaCyc_GJJB_283_MONOMER or MetaCyc_GJJB_1049_MONOMER

616. ATP:1,6-anhydro-N-acetylmuramate 6-phosphotransferase, EC 2.7.1.170
   H2O + 1,6-anhydro-N-acetyl-beta-muramate + ATP <=> H(+) + N-acetyl-beta-muramate 6-phosphate + ADP  (intracellular)

617. MNXR24194_i, EC 5.99.1.-
   a DNA segment <=> a DNA segment in reverse orientation  (intracellular)
   Genes: MetaCyc_GJJB_878_MONOMER

618. MNXR61487_i, EC 2.1.1.63
   a DNA containing 6-O-methylguanine + peptidyl-cysteine <=> DNA (without 6-O-methylguanine) + a protein-S-methyl-L-cysteine  (intracellular)
   Genes: MetaCyc_GJJB_2200_MONOMER

619. MNXR4586_i, EC 2.7.1.16, 2.7.1.47
   H(+) + D-ribulose 5-phosphate(2-) + ADP <=> ATP + D-ribulose  (intracellular)

620. MNXR19906_i, EC 3.4.21.88
   cleaved repressor LexA <=> repressor LexA  (intracellular)
   Genes: MetaCyc_GJJB_935_MONOMER

621. MNXR20567_i, EC 2.7.1.59
   H(+) + N-acetyl-D-glucosamine 6-phosphate + ADP <=> N-acetyl-beta-D-glucosamine + ATP  (intracellular)
   Genes: MetaCyc_GJJB_1139_MONOMER

622. MNXR61689_i, EC 3.2.1.14
   H2O + chitin <=> chitodextrin  (intracellular)
   Genes: MetaCyc_GJJB_672_MONOMER

623. MNXR62644_i, EC 3.2.1.14
   H2O + chitodextrin <=> beta-D-GlcpNAc-(1->4)-beta-D-GlcpNAc-(1->4)-beta-D-GlcpNAc  (intracellular)
   Genes: MetaCyc_GJJB_672_MONOMER

624. BIOMASS_REACTION
   glycine + L-tyrosine zwitterion + L-aspartate(1-) + L-lysinium(1+) + L-threonine zwitterion + L-isoleucine zwitterion + L-leucine zwitterion + L-valine zwitterion + L-argininium(1+) + L-asparagine zwitterion + glutamate(1-) + L-glutamine zwitterion + L-proline + L-histidine zwitterion + L-alanine zwitterion + L-serine + L-cysteine zwitterion + L-methionine zwitterion + L-phenylalanine + L-tryptophan zwitterion + AMP + GMP(3-) + CMP + UMP(2-) + dAMP + dGMP(2-) + dCMP(2-) + dTMP + glycogen + ATP => ADP + phosphate + biomass  (biomass)

625. MNXR19827_i, EC 3.4.11.-, 3.4.11.2, 3.4.21.-
   polypeptide <=> 2 polypeptide  (intracellular)
   Genes: MetaCyc_GJJB_634_MONOMER or MetaCyc_GJJB_1319_MONOMER or MetaCyc_GJJB_2479_MONOMER

626. MNXR63593_i, EC 1.11.1.7
   hydrogen peroxide + 2 Betanidin <=> betanidin quinone + 2 H2O + Betanidin  (intracellular)
   Genes: MetaCyc_GJJB_255_MONOMER

627. ATP:protein phosphotransferase, EC 2.7.1.13, 2.7.11.1, 2.7.11.10, 2.7.11.11, 2.7.11.12, 2.7.11.13, 2.7.11.17, 2.7.11.21, 2.7.11.22, 2.7.11.24, 2.7.11.25, 2.7.11.30, 2.7.11.8, 2.7.11.9, 2.7.12.1, 2.7.12.2
   ATP + protein polypeptide chain <=> a phosphoprotein + ADP  (intracellular)
   Genes: MetaCyc_GJJB_449_MONOMER or MetaCyc_GJJB_812_MONOMER or MetaCyc_GJJB_1747_MONOMER

628. Phosphoprotein phosphohydrolase, EC 3.1.3.16
   H2O + a phosphoprotein <=> protein polypeptide chain + phosphate  (intracellular)
   Genes: MetaCyc_GJJB_811_MONOMER

629. MNXR19759_i, EC 3.2.1.26
   beta-D-fructofuranose + beta-D-glucose 6-phosphate(2-) <=> sucrose 6(F)-phosphate(2-) + H2O  (intracellular)
   Genes: MetaCyc_GJJB_1559_MONOMER

630. MNXR63848_i, EC 3.2.1.26
   H2O + beta-D-fructofuranoside <=> beta-D-fructofuranose + beta-D-fructofuranoside  (intracellular)
   Genes: MetaCyc_GJJB_1559_MONOMER

631. MNXR20651_i, EC 2.7.4.1
   ATP + long chain polyphosphate <=> long chain polyphosphate + ADP  (intracellular)
   Genes: MetaCyc_GJJB_2124_MONOMER

632. MNXR20341_i, EC 3.6.1.11
   H2O + long chain polyphosphate <=> long chain polyphosphate + phosphate  (intracellular)
   Genes: MetaCyc_GJJB_2123_MONOMER